One subsystem of Evidenced-Zma-Model_SEED_model (cropsinsilico/tissue-specific-FBA-models), a genome-scale metabolic model of Zea mays: 17 reactions and 27 genes.
The model file names no subsystems; reactions are grouped by the subsystem or pathway that their identifiers have in BiGG, VMH, KEGG or MetaCyc, so a group may be only a fragment of its pathway.

- 2 GSH + NADP <-> NADPH + H+ + Oxidized glutathione in the mitochondria_0. glutathione-disulfide reductase m0 (EC 1.8.1.7), encoded by GRMZM2G172322_T01.CDS or GRMZM2G172322_T03.CDS or GRMZM2G172322_T02.CDS.
- 2 GSH + H2O2 -> 2 H2O + Oxidized glutathione in the mitochondria_0. GLUTATHIONE PEROXIDASE 6 (EC 1.11.1.9), encoded by GRMZM2G011025_T01.CDS or GRMZM2G135893_T01.CDS or GRMZM5G884600_T02.CDS or GRMZM2G144153_T03.CDS or GRMZM2G135893_T02.CDS or GRMZM2G144153_T02.CDS or GRMZM2G013299_T01.CDS or GRMZM2G144153_T01.CDS or GRMZM5G884600_T01.CDS.
- GSH + H2O <-> L-Glutamate + Cys-Gly in the vacuole_0. RXNQT-4143 (EC 2.3.2.2), encoded by GRMZM2G139600_T01.CDS or GRMZM2G139600_T02.CDS.
- ATP + L-Cysteine + L-Glutamate -> ADP + Phosphate + gamma-Glutamylcysteine + H+ in the plastid_0. gamma-glutamylcysteine synthetase d0 (EC 6.3.2.2), encoded by GRMZM2G020096_T01.CDS or GRMZM2G111579_T01.CDS.
- ATP + gamma-Glutamylcysteine + Glycine -> GSH + ADP + Phosphate + H+ in the plastid_0. glutathione synthase d0 (EC 6.3.2.3), encoded by GRMZM2G379252_T04.CDS or GRMZM2G038492_T01.CDS or GRMZM2G379252_T01.CDS or GRMZM2G155974_T02.CDS or GRMZM2G379252_T02.CDS or GRMZM2G379252_T03.CDS or GRMZM2G155974_T01.CDS.
- 2 GSH + NADP <-> NADPH + H+ + Oxidized glutathione in the plastid_0. glutathione-disulfide reductase d0 (EC 1.8.1.7), encoded by GRMZM2G172322_T01.CDS or GRMZM2G172322_T03.CDS or GRMZM2G172322_T02.CDS.
- H2O2 + 2 GSH -> 2 H2O + Oxidized glutathione in the plastid_0. GLUTATHIONE PEROXIDASE 6 (EC 1.11.1.9), encoded by GRMZM2G011025_T01.CDS or GRMZM2G135893_T01.CDS or GRMZM5G884600_T02.CDS or GRMZM2G144153_T03.CDS or GRMZM2G135893_T02.CDS or GRMZM2G144153_T02.CDS or GRMZM2G013299_T01.CDS or GRMZM2G144153_T01.CDS or GRMZM5G884600_T01.CDS.
- D-threo-Isocitric acid + NADP -> NADPH + 2-Oxoglutarate + CO2 in the cytosol_0. Isocitrate NADP oxidoreductase decarboxylating (EC 1.1.1.42), encoded by GRMZM2G082581_T01.CDS.
- D-threo-Isocitric acid + NADP -> NADPH + 2-Oxoglutarate + CO2 in the mitochondria_0. IDH (ambiguous) (EC 1.1.1.42), encoded by GRMZM2G082581_T01.CDS.
- 2 GSH + NADP <-> NADPH + H+ + Oxidized glutathione in the cytosol_0. glutathione:NADP+ oxidoreductase (EC 1.8.1.7), encoded by GRMZM2G172322_T01.CDS or GRMZM2G172322_T03.CDS or GRMZM2G172322_T02.CDS.
- ATP + 2 H2O + 5-Oxoproline -> ADP + Phosphate + L-Glutamate + H+ in the cytosol_0. 5-oxo-L-proline amidohydrolase ATP-hydrolysing (EC 3.5.2.9), encoded by GRMZM2G045090_T01.CDS.
- GSH + H2O <-> L-Glutamate + Cys-Gly in the cytosol_0. glutathione gamma-glutamylaminopeptidase (EC 2.3.2.2), encoded by GRMZM2G139600_T01.CDS or GRMZM2G065073_T01.CDS or GRMZM2G139600_T02.CDS or GRMZM2G065073_T02.CDS.
- ATP + L-Cysteine + L-Glutamate -> ADP + Phosphate + gamma-Glutamylcysteine + H+ in the cytosol_0. L-Glutamate:L-cysteine gamma-ligase (ADP-forming) (EC 6.3.2.2), encoded by GRMZM2G020096_T01.CDS or GRMZM2G111579_T01.CDS.
- ATP + gamma-Glutamylcysteine + Glycine -> GSH + ADP + Phosphate + H+ in the cytosol_0. gamma-L-Glutamyl-L-cysteine:glycine ligase (ADP-forming) (EC 6.3.2.3), encoded by GRMZM2G379252_T04.CDS or GRMZM2G038492_T01.CDS or GRMZM2G379252_T01.CDS or GRMZM2G155974_T02.CDS or GRMZM2G379252_T02.CDS or GRMZM2G379252_T03.CDS or GRMZM2G155974_T01.CDS.
- 2 GSH + H2O2 -> 2 H2O + Oxidized glutathione in the cytosol_0. Glutathione:hydrogen-peroxide oxidoreductase (EC 1.11.1.9), encoded by GRMZM2G011025_T01.CDS or GRMZM2G135893_T01.CDS or GRMZM5G884600_T02.CDS or GRMZM2G144153_T03.CDS or GRMZM2G135893_T02.CDS or GRMZM2G144153_T02.CDS or GRMZM2G013299_T01.CDS or GRMZM2G144153_T01.CDS or GRMZM5G884600_T01.CDS.
- gamma-Glutamylcysteine -> L-Cysteine + 5-Oxoproline in the cytosol_0. (5-L-Glutamyl)-L-amino-acid 5-glutamyltransferase (cyclizing) (EC 2.3.2.4), encoded by unknown gene.
- H2O + Cys-Gly -> L-Cysteine + Glycine in the cytosol_0. L-cysteinylglycine dipeptidase (EC 3.4.13.18), encoded by unknown gene.

Subsystem: Glutathione metabolism